A KEGG organism pathway
Organism: Melissococcus plutonius DAT561 (Prokaryotes > Bacteria > Bacilli > Melissococcus)
Projected from a reference pathway through KEGG orthologs, so not all of it need apply to this organism.

Reaction sequence 1:
Step 1: L-Aspartate => Iminoaspartate. L-Aspartate + Oxygen <=> Iminoaspartate + Hydrogen peroxide (R00481, EC 1.4.3.16). Catalysed by L-aspartate oxidase: MPD5_1041.
Step 2: Iminoaspartate => Quinolinate. Quinolinate + 2 H2O + Orthophosphate <=> Iminoaspartate + Glycerone phosphate (R04292, EC 2.5.1.72). Catalysed by quinolinate synthase: MPD5_1039.
Step 3: Quinolinate => Nicotinate D-ribonucleotide. Nicotinate D-ribonucleotide + Diphosphate + CO2 <=> Quinolinate + 5-Phospho-alpha-D-ribose 1-diphosphate (R03348, EC 2.4.2.19). Catalysed by nicotinate-nucleotide pyrophosphorylase (carboxylating): MPD5_1040.
Step 4: Nicotinate D-ribonucleotide => Deamino-NAD+. ATP + Nicotinate D-ribonucleotide <=> Diphosphate + Deamino-NAD+ (R03005, EC 2.7.7.18). Catalysed by nicotinate-nucleotide adenylyltransferase: MPD5_1333.
Step 5: Deamino-NAD+ => NAD+. ATP + Deamino-NAD+ + Ammonia <=> AMP + Diphosphate + NAD+ (R00189, EC 6.3.1.5). Catalysed by NAD+ synthase: MPD5_0469.

Reaction sequence 2:
Step 1: Tetrahydrofolate => 5,10-Methylenetetrahydrofolate. 5,10-Methylenetetrahydrofolate + Glycine + H2O <=> Tetrahydrofolate + L-Serine (R00945, EC 2.1.2.1). Catalysed by glycine hydroxymethyltransferase: MPD5_0503.
Step 2: 5,10-Methylenetetrahydrofolate <=> 5,10-Methenyltetrahydrofolate. 5,10-Methylenetetrahydrofolate + NADP+ <=> 5,10-Methenyltetrahydrofolate + NADPH (R01220, EC 1.5.1.5). Catalysed by methylenetetrahydrofolate dehydrogenase (NADP+) / methenyltetrahydrofolate cyclohydrolase: MPD5_1178.
Step 3: 5,10-Methenyltetrahydrofolate <=> 10-Formyltetrahydrofolate. 5,10-Methenyltetrahydrofolate + H2O <=> 10-Formyltetrahydrofolate + H+ (R01655, EC 3.5.4.9). Catalysed by methylenetetrahydrofolate dehydrogenase (NADP+) / methenyltetrahydrofolate cyclohydrolase: MPD5_1178.
Step 4: 10-Formyltetrahydrofolate => Tetrahydrofolate. Tetrahydrofolate + Formate + ATP <=> ADP + Orthophosphate + 10-Formyltetrahydrofolate (R00943, EC 6.3.4.3). Catalysed by formate--tetrahydrofolate ligase: MPD5_0787.

Reaction sequence 3 (genes listed for only part of it):
Step 1: Malonyl-[acyl-carrier protein] => Malonyl-[acp] methyl ester. Reaction R09543. No gene is listed for this step.
Step 2: Malonyl-[acp] methyl ester => 3-Ketoglutaryl-[acp] methyl ester. Malonyl-[acp] methyl ester + Malonyl-[acyl-carrier protein] <=> 3-Ketoglutaryl-[acp] methyl ester + CO2 + Acyl-carrier protein (R10115, EC 2.3.1.179). Catalysed by 3-oxoacyl-[acyl-carrier-protein] synthase II: MPD5_0101, MPD5_1343.
Step 3: 3-Ketoglutaryl-[acp] methyl ester => 3-Hydroxyglutaryl-[acp] methyl ester. 3-Ketoglutaryl-[acp] methyl ester + NADPH + H+ <=> 3-Hydroxyglutaryl-[acp] methyl ester + NADP+ (R10116, EC 1.1.1.100). Catalysed by 3-oxoacyl-[acyl-carrier protein] reductase: MPD5_1031, MPD5_1344.
Step 4: 3-Hydroxyglutaryl-[acp] methyl ester => Enoylglutaryl-[acp] methyl ester. 3-Hydroxyglutaryl-[acp] methyl ester <=> Enoylglutaryl-[acp] methyl ester + H2O (R10117, EC 4.2.1.59). Catalysed by 3-hydroxyacyl-[acyl-carrier-protein] dehydratase: MPD5_0102, MPD5_1341.
Step 5: Enoylglutaryl-[acp] methyl ester => Glutaryl-[acp] methyl ester. Enoylglutaryl-[acp] methyl ester + NADPH + H+ <=> Glutaryl-[acp] methyl ester + NADP+ (R10118, EC 1.3.1.10). Catalysed by enoyl-[acyl-carrier protein] reductase I: MPD5_0100.
Step 6: Glutaryl-[acp] methyl ester => 3-Ketopimeloyl-[acp] methyl ester. Glutaryl-[acp] methyl ester + Malonyl-[acyl-carrier protein] <=> 3-Ketopimeloyl-[acp] methyl ester + CO2 + Acyl-carrier protein (R10119, EC 2.3.1.179). Catalysed by 3-oxoacyl-[acyl-carrier-protein] synthase II: MPD5_0101, MPD5_1343.
Step 7: 3-Ketopimeloyl-[acp] methyl ester => 3-Hydroxypimeloyl-[acp] methyl ester. 3-Ketopimeloyl-[acp] methyl ester + NADPH + H+ <=> 3-Hydroxypimeloyl-[acp] methyl ester + NADP+ (R10120, EC 1.1.1.100). Catalysed by 3-oxoacyl-[acyl-carrier protein] reductase: MPD5_1031, MPD5_1344.
Step 8: 3-Hydroxypimeloyl-[acp] methyl ester => Enoylpimeloyl-[acp] methyl ester. 3-Hydroxypimeloyl-[acp] methyl ester <=> Enoylpimeloyl-[acp] methyl ester + H2O (R10121, EC 4.2.1.59). Catalysed by 3-hydroxyacyl-[acyl-carrier-protein] dehydratase: MPD5_0102, MPD5_1341.
Step 9: Enoylpimeloyl-[acp] methyl ester => Pimeloyl-[acyl-carrier protein] methyl ester. Enoylpimeloyl-[acp] methyl ester + NADPH + H+ <=> Pimeloyl-[acyl-carrier protein] methyl ester + NADP+ (R10122, EC 1.3.1.10). Catalysed by enoyl-[acyl-carrier protein] reductase I: MPD5_0100.
Step 10: Pimeloyl-[acyl-carrier protein] methyl ester => Pimeloyl-[acyl-carrier protein]. Reaction R09725. No gene is listed for this step.

Reaction sequence 4:
Step 1: L-Glutamine => Carbamoyl phosphate. 2 ATP + L-Glutamine + HCO3- + H2O <=> 2 ADP + Orthophosphate + L-Glutamate + Carbamoyl phosphate (R00575, EC 6.3.5.5). Catalysed by carbamoyl-phosphate synthase large subunit: MPD5_0795; carbamoyl-phosphate synthase small subunit: MPD5_0794.
Step 2: Carbamoyl phosphate => N-Carbamoyl-L-aspartate. Carbamoyl phosphate + L-Aspartate <=> Orthophosphate + N-Carbamoyl-L-aspartate (R01397, EC 2.1.3.2). Catalysed by aspartate carbamoyltransferase catalytic subunit: MPD5_0792.
Step 3: N-Carbamoyl-L-aspartate => (S)-Dihydroorotate. (S)-Dihydroorotate + H2O <=> N-Carbamoyl-L-aspartate (R01993, EC 3.5.2.3). Catalysed by dihydroorotase: MPD5_0793.
Step 4: (S)-Dihydroorotate => Orotate. (S)-Dihydroorotate + NAD+ <=> Orotate + H+ + NADH (R01869, EC 1.3.1.14). Catalysed by dihydroorotate dehydrogenase electron transfer subunit: MPD5_0796; dihydroorotate dehydrogenase (NAD+) catalytic subunit: MPD5_0797.
Step 5: Orotate + 5-Phospho-alpha-D-ribose 1-diphosphate => Orotidine 5'-phosphate. Orotidine 5'-phosphate + Diphosphate <=> Orotate + 5-Phospho-alpha-D-ribose 1-diphosphate (R01870, EC 2.4.2.10). Catalysed by orotate phosphoribosyltransferase: MPD5_0799.
Step 6: Orotidine 5'-phosphate => UMP. Orotidine 5'-phosphate <=> UMP + CO2 (R00965, EC 4.1.1.23). Catalysed by orotidine-5'-phosphate decarboxylase: MPD5_0798.

Reaction sequence 5 (genes listed for only part of it):
Step 1: Pantothenate => D-4'-Phosphopantothenate. ATP + Pantothenate <=> ADP + D-4'-Phosphopantothenate (R03018, EC 2.7.1.33). Catalysed by type I pantothenate kinase: MPD5_0203.
Step 2: D-4'-Phosphopantothenate => (R)-4'-Phosphopantothenoyl-L-cysteine. CTP + D-4'-Phosphopantothenate + L-Cysteine <=> CMP + Diphosphate + (R)-4'-Phosphopantothenoyl-L-cysteine (R04231, EC 6.3.2.5). Catalysed by phosphopantothenate---cysteine ligase (CTP): MPD5_0452.
Step 3: (R)-4'-Phosphopantothenoyl-L-cysteine => Pantetheine 4'-phosphate. (R)-4'-Phosphopantothenoyl-L-cysteine <=> Pantetheine 4'-phosphate + CO2 (R03269, EC 4.1.1.36). Catalysed by phosphopantothenoylcysteine decarboxylase: MPD5_0451.
Step 4: Pantetheine 4'-phosphate => Dephospho-CoA. ATP + Pantetheine 4'-phosphate <=> Diphosphate + Dephospho-CoA (R03035, EC 2.7.7.3). Catalysed by pantetheine-phosphate adenylyltransferase: MPD5_0701.
Step 5: Dephospho-CoA => CoA. Reaction R00130. No gene is listed for this step.

Reaction sequence 6 (genes listed for only part of it):
Step 1: IMP => N6-(1,2-Dicarboxyethyl)-AMP. GTP + IMP + L-Aspartate <=> GDP + Orthophosphate + N6-(1,2-Dicarboxyethyl)-AMP (R01135, EC 6.3.4.4). Catalysed by adenylosuccinate synthase: MPD5_0013.
Step 2: N6-(1,2-Dicarboxyethyl)-AMP => AMP. N6-(1,2-Dicarboxyethyl)-AMP <=> Fumarate + AMP (R01083, EC 4.3.2.2). Catalysed by adenylosuccinate lyase: MPD5_0601.
Step 3: AMP => ADP. ATP + AMP <=> 2 ADP (R00127, EC 2.7.4.3). Catalysed by adenylate kinase: MPD5_0141.
Step 4: ADP => ATP. Reaction R00331. No gene is listed for this step.

Reaction sequence 7 (genes listed for only part of it):
Step 1: UMP <=> UDP. ATP + UMP <=> ADP + UDP (R00158, EC 2.7.4.22). Catalysed by uridylate kinase: MPD5_0737.
Step 2: UDP <=> UTP. Reaction R00156. No gene is listed for this step.
Step 3: UTP => CTP. ATP + UTP + Ammonia <=> ADP + Orthophosphate + CTP (R00571, EC 6.3.4.2). Catalysed by CTP synthase: MPD5_0927. Alternatively: ATP + UTP + L-Glutamine + H2O <=> ADP + Orthophosphate + CTP + L-Glutamate (R00573, EC 6.3.4.2). Catalysed by CTP synthase: MPD5_0927.
Step 4: CTP <=> CDP. Reaction R00570. No gene is listed for this step.

Further reactions:
  L-Glutamate => L-Glutamyl-tRNA(Glu). tRNA(Glu) + L-Glutamate + ATP <=> L-Glutamyl-tRNA(Glu) + Diphosphate + AMP (R05578, EC 6.1.1.24). Catalysed by nondiscriminating glutamyl-tRNA synthetase: MPD5_0031.
  Coproporphyrinogen III => Protoporphyrinogen IX. Coproporphyrinogen III + 2 S-Adenosyl-L-methionine <=> Protoporphyrinogen IX + 2 CO2 + 2 L-Methionine + 2 5'-Deoxyadenosine (R06895, EC 1.3.98.3). Catalysed by oxygen-independent coproporphyrinogen III oxidase: MPD5_0675.
  Riboflavin => FMN. ATP + Riboflavin <=> ADP + FMN (R00549, EC 2.7.1.26). Catalysed by riboflavin kinase / FMN adenylyltransferase: MPD5_0674.
  FMN => FAD. ATP + FMN <=> Diphosphate + FAD (R00161, EC 2.7.7.2). Catalysed by riboflavin kinase / FMN adenylyltransferase: MPD5_0674.
  Adenylyl-[sulfur-carrier protein] => Thiocarboxy-[sulfur-carrier protein]. [Enzyme]-S-sulfanylcysteine + Adenylyl-[sulfur-carrier protein] + Reduced acceptor <=> AMP + Thiocarboxy-[sulfur-carrier protein] + [Enzyme]-cysteine + Acceptor (R07461, EC 2.8.1.4). Catalysed by tRNA uracil 4-sulfurtransferase: MPD5_0163.
  4-Amino-2-methyl-5-(phosphooxymethyl)pyrimidine => 4-Amino-5-hydroxymethyl-2-methylpyrimidine diphosphate. ATP + 4-Amino-2-methyl-5-(phosphooxymethyl)pyrimidine <=> ADP + 4-Amino-5-hydroxymethyl-2-methylpyrimidine diphosphate (R04509, EC 2.7.4.7). Catalysed by hydroxymethylpyrimidine/phosphomethylpyrimidine kinase: MPD5_0965.
  4-Amino-5-hydroxymethyl-2-methylpyrimidine diphosphate + 2-(2-Carboxy-4-methylthiazol-5-yl)ethyl phosphate => Thiamin monophosphate. 4-Amino-5-hydroxymethyl-2-methylpyrimidine diphosphate + 2-(2-Carboxy-4-methylthiazol-5-yl)ethyl phosphate <=> Thiamin monophosphate + Diphosphate + CO2 (R10712, EC 2.5.1.3). Catalysed by thiamine-phosphate pyrophosphorylase: MPD5_0964.
  D-Fructose 6-phosphate => D-Mannose 6-phosphate. D-Mannose 6-phosphate <=> D-Fructose 6-phosphate (R00772, EC 5.3.1.8). Catalysed by mannose-6-phosphate isomerase: MPD5_0496.
  Dihydropteroate => Dihydrofolate. ATP + Dihydropteroate + L-Glutamate <=> ADP + Orthophosphate + Dihydrofolate (R02237, EC 6.3.2.12, 6.3.2.17). Catalysed by dihydrofolate synthase / folylpolyglutamate synthase: MPD5_0168.
  Dihydrofolate <=> Tetrahydrofolate. Tetrahydrofolate + NAD+ <=> Dihydrofolate + NADH + H+ (R00936, EC 1.5.1.3). Catalysed by dihydrofolate reductase: MPD5_0867.
  Dihydrofolate <=> Tetrahydrofolate. Tetrahydrofolate + NADP+ <=> Dihydrofolate + NADPH + H+ (R00939, EC 1.5.1.3). Catalysed by dihydrofolate reductase: MPD5_0867.
  D-Glucose 1-phosphate => UDP-glucose. UTP + D-Glucose 1-phosphate <=> Diphosphate + UDP-glucose (R00289, EC 2.7.7.9). Catalysed by UTP--glucose-1-phosphate uridylyltransferase: MPD5_1008.
  Thiamine => Thiamin diphosphate. ATP + Thiamine <=> AMP + Thiamin diphosphate (R00619, EC 2.7.6.2). Catalysed by thiamine pyrophosphokinase: MPD5_0231.
  Dihydrolipoylprotein => Enzyme N6-(dihydrolipoyl)lysine. Dihydrolipoylprotein + Lipoyl-carrier protein E2 <=> Glycine cleavage system H + Enzyme N6-(dihydrolipoyl)lysine (R12432, EC 2.3.1.204). Catalysed by lipoyl-[GcvH]:protein N-lipoyltransferase: MPD5_0934.
  4-Methyl-5-(2-phosphooxyethyl)thiazole + 4-Amino-5-hydroxymethyl-2-methylpyrimidine diphosphate => Thiamin monophosphate. 4-Amino-5-hydroxymethyl-2-methylpyrimidine diphosphate + 4-Methyl-5-(2-phosphooxyethyl)thiazole <=> Diphosphate + Thiamin monophosphate (R03223, EC 2.5.1.3). Catalysed by thiamine-phosphate pyrophosphorylase: MPD5_0964.
  NAD+ => NADP+. ATP + NAD+ <=> ADP + NADP+ (R00104, EC 2.7.1.23). Catalysed by NAD+ kinase: MPD5_1194.
  Dihydrofolate <=> Folate. Dihydrofolate + NAD+ <=> Folate + NADH + H+ (R02235, EC 1.5.1.3). Catalysed by dihydrofolate reductase: MPD5_0867.
  Folate => Tetrahydrofolate. Tetrahydrofolate + 2 NAD+ <=> Folate + 2 NADH + 2 H+ (R00937, EC 1.5.1.3). Catalysed by dihydrofolate reductase: MPD5_0867.
  Tetrahydrofolate <=> THF-L-glutamate. ATP + Tetrahydrofolate + L-Glutamate <=> ADP + Orthophosphate + THF-L-glutamate (R00942, EC 6.3.2.17). Catalysed by dihydrofolate synthase / folylpolyglutamate synthase: MPD5_0168.
  Folate => Tetrahydrofolate. Tetrahydrofolate + 2 NADP+ <=> Folate + 2 NADPH + 2 H+ (R00940, EC 1.5.1.3). Catalysed by dihydrofolate reductase: MPD5_0867.
  Dihydrofolate <=> Folate. Dihydrofolate + NADP+ <=> Folate + NADPH + H+ (R02236, EC 1.5.1.3). Catalysed by dihydrofolate reductase: MPD5_0867.
  Thiamine => 5-(2-Hydroxyethyl)-4-methylthiazole + 4-Amino-5-hydroxymethyl-2-methylpyrimidine. Thiamine + H2O <=> 4-Amino-5-hydroxymethyl-2-methylpyrimidine + 5-(2-Hydroxyethyl)-4-methylthiazole + H+ (R02133, EC 3.5.99.2). Catalysed by thiaminase (transcriptional activator TenA): MPD5_0967.
  4-Amino-5-hydroxymethyl-2-methylpyrimidine => 4-Amino-2-methyl-5-(phosphooxymethyl)pyrimidine. ATP + 4-Amino-5-hydroxymethyl-2-methylpyrimidine <=> ADP + 4-Amino-2-methyl-5-(phosphooxymethyl)pyrimidine (R03471, EC 2.7.1.49). Catalysed by hydroxymethylpyrimidine/phosphomethylpyrimidine kinase: MPD5_0965.
  5-(2-Hydroxyethyl)-4-methylthiazole => 4-Methyl-5-(2-phosphooxyethyl)thiazole. ATP + 5-(2-Hydroxyethyl)-4-methylthiazole <=> ADP + 4-Methyl-5-(2-phosphooxyethyl)thiazole (R04448, EC 2.7.1.50). Catalysed by hydroxyethylthiazole kinase: MPD5_0966.
  Enzyme N6-(dihydrolipoyl)lysine <=> Enzyme N6-(lipoyl)lysine. Enzyme N6-(dihydrolipoyl)lysine + NAD+ <=> Enzyme N6-(lipoyl)lysine + NADH + H+ (R07618, EC 1.8.1.4). Catalysed by dihydrolipoyl dehydrogenase: MPD5_0995.
  Pyridoxal <=> Pyridoxal phosphate. ATP + Pyridoxal <=> ADP + Pyridoxal phosphate (R00174, EC 2.7.1.35). Catalysed by pyridoxine kinase: MPD5_0714.
  Nicotinate => Nicotinate D-ribonucleotide. Nicotinate D-ribonucleotide + Diphosphate + ADP + Orthophosphate <=> Nicotinate + 5-Phospho-alpha-D-ribose 1-diphosphate + ATP + H2O + H+ (R01724, EC 6.3.4.21). Catalysed by nicotinate phosphoribosyltransferase: MPD5_0468.
  Pyridoxine <=> Pyridoxine phosphate. ATP + Pyridoxine <=> ADP + Pyridoxine phosphate (R01909, EC 2.7.1.35). Catalysed by pyridoxine kinase: MPD5_0714.
  L-Cysteine => [Enzyme]-S-sulfanylcysteine. [Enzyme]-cysteine + L-Cysteine <=> [Enzyme]-S-sulfanylcysteine + L-Alanine (R07460, EC 2.8.1.7). Catalysed by cysteine desulfurase: MPD5_0162, MPD5_1042, MPD5_1073.
  Octanoic acid => [Lipoyl-carrier protein E2]-N6-octanoyl-L-lysine. ATP + Octanoic acid + Lipoyl-carrier protein E2 <=> [Lipoyl-carrier protein E2]-N6-octanoyl-L-lysine + AMP + Diphosphate (R12429, EC 6.3.1.20). Catalysed by lipoate---protein ligase: MPD5_0292.
  7,8-Dihydrobiopterin => Tetrahydrobiopterin. Tetrahydrobiopterin + NADP+ <=> 7,8-Dihydrobiopterin + NADPH + H+ (R11765, EC 1.5.1.3). Catalysed by dihydrofolate reductase: MPD5_0867.
  THF-polyglutamate <=> THF-polyglutamate. ATP + THF-polyglutamate(n) + L-Glutamate <=> ADP + Orthophosphate + THF-polyglutamate(n+1) (R04241, EC 6.3.2.17). Catalysed by dihydrofolate synthase / folylpolyglutamate synthase: MPD5_0168.

Name of this pathway: Biosynthesis of cofactors - Melissococcus plutonius DAT561
KEGG pathway mpx01240
Class: Pathway map

Modules complete in this genome:
  C1-unit interconversion, prokaryotes (M00140)
  NAD biosynthesis, aspartate => quinolinate => NAD (M00115)
